One subsystem of protein (wtscott31/megasphaera-mjr8396c-gem), a genome-scale metabolic model of Bifidobacterium adolescentis: 19 reactions and 5 genes.

reaction | equation | compartment | EC | gene rule | PMID
ATP phosphohydrolase (protein-secreting) | H2O + ATP -> Phosphate + H+ + ADP | cytosol | 7.1.2.2 | WP_038445151.1 or WP_003806539.1 | -
Adenosine 5'-monophosphate phosphohydrolase | H2O + AMP -> Phosphate + Adenosine | cytosol | 3.1.3.5 | WP_034984718.1 | -
Cytidine-5'-monophosphate phosphohydrolase | H2O + CMP -> Phosphate + Cytidine | cytosol | 3.1.3.5 | WP_034984718.1 | -
UTP:ammonia ligase(ADP-forming) | ATP + NH3 + UTP -> Phosphate + 2 H+ + ADP + CTP | cytosol | 6.3.4.2 | WP_003809478.1 | -
UTP:L-glutamine amido-ligase (ADP-forming) | H2O + ATP + L-Glutamine + UTP -> Phosphate + 2 H+ + ADP + L-Glutamate + CTP | cytosol | 6.3.4.2 | WP_003809478.1 | -
Uridine 5'-monophosphate phosphohydrolase | H2O + UMP -> Phosphate + Uridine | cytosol | 3.1.3.5 | WP_034984718.1 | -
Inosine 5'-monophosphate phosphohydrolase | H2O + IMP -> Phosphate + Inosine | cytosol | 3.1.3.5 | WP_034984718.1 | -
Guanosine 5'-monophosphate phosphohydrolase | H2O + GMP -> Phosphate + Guanosine | cytosol | 3.1.3.5 | WP_034984718.1 | -
Thymidylate 5'-phosphohydrolase | H2O + dTMP -> Phosphate + Thymidine | cytosol | 3.1.3.5 | WP_034984718.1 | -
dCDP nucleotidohydrolase | H2O + dCDP -> Phosphate + 2 H+ + dCMP | cytosol | 3.6.1.9, 3.6.1.12, 3.6.1.65 | WP_038445160.1 | -
2'-Deoxycytidine 5'-monophosphate phosphohydrolase | H2O + dCMP -> Phosphate + Deoxycytidine | cytosol | 3.1.3.5 | WP_034984718.1 | -
2'-Deoxyguanosine 5'-monophosphate phosphohydrolase | H2O + dGMP -> Phosphate + Deoxyguanosine | cytosol | 3.1.3.5 | WP_034984718.1 | -
2'-Deoxyadenosine 5'-monophosphate phosphohydrolase | H2O + dAMP -> Phosphate + Deoxyadenosine | cytosol | 3.1.3.5 | WP_034984718.1 | -
2'-Deoxyuridine 5'-monophosphate phosphohydrolase | H2O + dUMP -> Phosphate + Deoxyuridine | cytosol | 3.1.3.5 | WP_034984718.1 | -
Nicotinamide ribonucleotide phosphohydrolase | H2O + Nicotinamide ribonucleotide -> Phosphate + N-Ribosylnicotinamide | cytosol | 3.1.3.5 | WP_034984718.1 | -
Xanthosine 5'-phosphate phosphohydrolase | H2O + XMP -> Phosphate + Xanthosine | cytosol | 3.1.3.5 | WP_034984718.1 | -
Nicotinate D-ribonucleotide phosphohydrolase | H2O + Nicotinate ribonucleotide -> Phosphate + Nicotinate D-ribonucleoside | cytosol | 3.1.3.5 | WP_034984718.1 | -
5'-ribonucleotide phosphohydrolase | H2O + 5'-Ribonucleotide -> Phosphate + H+ + Ribonucleoside | cytosol | 3.1.3.5 | WP_034984718.1 | -
5'-nucleotidase (dIMP) | H2O + dIMP -> Phosphate + Deoxyinosine | cytosol | 3.1.3.5 | WP_034984718.1 | -

Subsystem: UTP and CTP dephosphorylation I